Pathway: Glycerolipid metabolism - Corynebacterium sp. sy039
KEGG pathway cory00561
Organism: Corynebacterium sp. sy039 (Prokaryotes > Bacteria > Actinomycetota > Corynebacterium)
Projected from a reference pathway through KEGG orthologs, so not all of it need apply to this organism.
Class: Metabolism > Lipid metabolism

Reactions
  1-Acyl-sn-glycerol 3-phosphate => Phosphatidate. Phosphatidate + CoA <=> 1-Acyl-sn-glycerol 3-phosphate + Acyl-CoA (R02241, EC 2.3.1.51). Catalysed by 1-acyl-sn-glycerol-3-phosphate acyltransferase: FQV43_07005.
  Glycerol => sn-Glycerol 3-phosphate. ATP + Glycerol <=> ADP + sn-Glycerol 3-phosphate (R00847, EC 2.7.1.30). Catalysed by glycerol kinase: glpK (FQV43_09555).
  D-Glycerate => 2-Phospho-D-glycerate. D-Glycerate + ATP <=> 2-Phospho-D-glycerate + ADP (R08572, EC 2.7.1.165). Catalysed by glycerate 2-kinase: FQV43_06535.
  Glycerol <=> D-Glyceraldehyde. Glycerol + NADP+ <=> D-Glyceraldehyde + NADPH + H+ (R01041, EC 1.1.1.2). Catalysed by alcohol dehydrogenase (NADP+): FQV43_03935.
